One subsystem of iCW773 (harounbensaadi/GSM-Corynebacterium-glutamicum), a genome-scale metabolic model of Corynebacterium glutamicum ATCC 13032: 6 reactions and 4 genes.
The model file names no subsystems; reactions are grouped by the subsystem or pathway that their identifiers have in BiGG, VMH, KEGG or MetaCyc, so a group may be only a fragment of its pathway.

- 5-Formyltetrahydrofolate + H+ → H2O + 5,10_Methenyltetrahydrofolate in the cytosol. Aminomethyltransferase (EC 2.1.2.10), encoded by cg1003. Closed in the default model.
- H2O + 5,10_Methenyltetrahydrofolate → 10-Formyltetrahydrofolate + H+ in the cytosol. methenyltetrahydrofolate cyclohydrolase (EC 1.5.1.15, 3.5.4.9), encoded by cg0750.
- 10-Formyltetrahydrofolate + H2O → Formate + H+ + 5,6,7,8-Tetrahydrofolate in the cytosol. formyltetrahydrofolate deformylase (EC 3.5.1.10), encoded by cg0457.
- Glycine + NAD+ + 5,6,7,8-Tetrahydrofolate → CO2 + 5,10_Methylenetetrahydrofolate + NADH + Ammonium in the cytosol. Glycine Cleavage System (EC 1.4.4.2, 1.8.1.4, 2.1.2.10), no gene assigned.
- 5,10_Methylenetetrahydrofolate + NADP+ → 5,10_Methenyltetrahydrofolate + NADPH in the cytosol. methylenetetrahydrofolate dehydrogenase (NADP) (EC 1.5.1.5), encoded by cg0750.
- 2 H+ + 5,10_Methylenetetrahydrofolate + NADH → 5_Methyltetrahydrofolate + NAD+ in the cytosol. 5,10_Methylenetetrahydrofolate reductase (NADH) (EC 1.5.1.20), encoded by cg2383.

Subsystem: Folate Metabolism